One subsystem of Path2Models BMID000000141998, a genome-scale metabolic model of Drosophila melanogaster: 10 reactions and 3 genes.
The model assigns no subsystems; reactions are grouped by the KEGG pathway of their KEGG reaction, so a group may be only a fragment of its pathway. Arrows are two-way because the pipeline did not curate directions.

1. ATP:thiamine-diphosphate phosphotransferase, EC 2.7.4.15, 2.7.6.2
   Thiamin triphosphate + ADP <=> ATP + Thiamine diphosphate  (intracellular)
   Genes: CG14721
   KEGG R00616

2. Thiamin diphosphate phosphohydrolase, EC 3.6.1.15
   H2O + Thiamine diphosphate <=> H(+) + thiamine(1+) monophosphate(2-) + phosphate  (intracellular)
   Genes: CG10581
   KEGG R00615

3. ATP:thiamin-phosphate phosphotransferase, EC 2.7.4.16
   ATP + thiamine(1+) monophosphate(2-) <=> ADP + Thiamine diphosphate  (intracellular)
   Genes: CG10581
   KEGG R00617

4. ATP:thiamine diphosphotransferase, EC 2.7.6.2
   H(+) + AMP + Thiamine diphosphate <=> ATP + Thiamine  (intracellular)
   Genes: CG14721
   KEGG R00619

5. Thiamin-triphosphate phosphohydrolase, EC 3.6.1.28
   Thiamin triphosphate + H2O <=> H(+) + Thiamine diphosphate + phosphate  (intracellular)
   Genes: CG14721
   KEGG R00618

6. 2-methyl-4-amino-5-hydroxymethylpyrimidine-diphosphate:4-methyl-5-(2-phosphoethyl)-thiazole 2-methyl-4-aminopyridine-5-methenyltransferase, EC 2.5.1.3
   H(+) + 2-Methyl-4-amino-5-hydroxymethylpyrimidine diphosphate + 4-methyl-5-(2-phosphonatooxyethyl)thiazole(2-) <=> diphosphate(3-) + thiamine(1+) monophosphate(2-)  (intracellular)
   KEGG R03223

7. L-cysteine:[ThiI] sulfurtransferase, EC 2.8.1.7
   L-cysteine zwitterion + [Enzyme]-cysteine <=> L-alanine zwitterion + [Enzyme]-S-sulfanylcysteine  (intracellular)
   Genes: Nfs1
   KEGG R07460

8. ATP:4-amino-2-methyl-5-phosphomethylpyrimidine phosphotransferase, EC 2.7.4.7
   2-Methyl-4-amino-5-hydroxymethylpyrimidine diphosphate + ADP <=> ATP + 4-amino-2-methyl-5-phosphonatomethylpyrimidine(2-)  (intracellular)
   KEGG R04509

9. ATP:4-amino-5-hydroxymethyl-2-methylpyrimidine 5-phosphotransferase, EC 2.7.1.49
   H(+) + ADP + 4-amino-2-methyl-5-phosphonatomethylpyrimidine(2-) <=> ATP + 4-amino-5-hydroxymethyl-2-methylpyrimidine  (intracellular)
   KEGG R03471

10. 1-Deoxy-D-xylulose-5-phosphate pyruvate-lyase (carboxylating), EC 2.2.1.7
   H(+) + pyruvate + D-glyceraldehyde 3-phosphate <=> CO(2) + 1-deoxy-D-xylulose 5-phosphate(2-)  (intracellular)
   KEGG R05636

Genes: CG14721, CG10581, Nfs1

Subsystem: Thiamine metabolism